One subsystem of ML_bin_5_pep (JianfengLiu1/Biohydrogen_GEMs_iMeta), a genome-scale metabolic model of an organism or community that the file does not name: 3 reactions and 2 genes.
The model file names no subsystems; reactions are grouped by the subsystem or pathway that their identifiers have in BiGG, VMH, KEGG or MetaCyc, so a group may be only a fragment of its pathway.

1. Anthranilate synthase 2, EC 4.1.3.27
   Chorismate + Ammonium => Anthranilate + H2O + H+ + Pyruvate  (cytosol)
   Genes: ML_bin_5_GM001672

2. Prephenate transaminase
   L-Glutamate + H+ + Prephenate <=> L-Arogenate + 2-Oxoglutarate  (cytosol)

3. L-Arogenate hydro-lyase, EC 4.2.1.51, 4.2.1.91
   L-Arogenate => CO2 + H2O + L-Phenylalanine  (cytosol)
   Genes: ML_bin_5_GM001066

Subsystem: Phenylalanine, tyrosine and tryptophan biosynthesis